A KEGG organism pathway
Organism: Pseudomonas fortuita (Prokaryotes > Bacteria > other Gammaproteobacteria > Pseudomonas) (part 2 of 3)
The steps and any description are KEGG's general ones. This genome's genes are matched to them by orthology.

[Further reactions]
Acetyl-CoA <=> Malonyl-CoA. ATP + Acetyl-CoA + HCO3- <=> ADP + Orthophosphate + Malonyl-CoA (R00742, EC 6.4.1.2). Catalysed by acetyl-CoA carboxylase, biotin carboxylase subunit: accC (OZ911_03010); acetyl-CoA carboxylase carboxyl transferase subunit alpha: accA (OZ911_05670); acetyl-CoA carboxylase carboxyl transferase subunit beta: accD (OZ911_07460); acetyl-CoA carboxylase biotin carboxyl carrier protein: accB (OZ911_03015).
3-Hydroxypropionyl-CoA <=> Propenoyl-CoA. 3-Hydroxypropionyl-CoA <=> Propenoyl-CoA + H2O (R03045, EC 4.2.1.17). Catalysed by enoyl-CoA hydratase: OZ911_09295, OZ911_14130, paaF; 3-hydroxyacyl-CoA dehydrogenase / enoyl-CoA hydratase / 3-hydroxybutyryl-CoA epimerase / enoyl-CoA isomerase: fadB.
2-Hydroxy-2,4-pentadienoate <=> 4-Hydroxy-2-oxopentanoate. 2-Hydroxy-2,4-pentadienoate + H2O <=> 4-Hydroxy-2-oxopentanoate (R02601, EC 4.2.1.80). Catalysed by 2-oxopent-4-enoate/cis-2-oxohex-4-enoate hydratase: OZ911_14080.
4-Hydroxy-2-oxopentanoate <=> Pyruvate + Acetaldehyde. Acetaldehyde + Pyruvate <=> 4-Hydroxy-2-oxopentanoate (R00750, EC 4.1.3.39). Catalysed by 4-hydroxy 2-oxovalerate aldolase: OZ911_06570; 4-hydroxy-2-oxovalerate/4-hydroxy-2-oxohexanoate aldolase: dmpG (OZ911_14070).
Acetaldehyde <=> Acetyl-CoA. Acetaldehyde + CoA + NAD+ <=> Acetyl-CoA + NADH + H+ (R00228, EC 1.2.1.10). Catalysed by acetaldehyde/propanal dehydrogenase: OZ911_14075.
2-Hydroxy-cis-hex-2,4-dienoate <=> 4-Hydroxy-2-oxohexanoic acid. 2-Hydroxy-cis-hex-2,4-dienoate + H2O <=> 4-Hydroxy-2-oxohexanoic acid (R05864, EC 4.2.1.132). Catalysed by 2-oxopent-4-enoate/cis-2-oxohex-4-enoate hydratase: OZ911_14080.
4-Hydroxy-2-oxohexanoic acid <=> Pyruvate + Propanal. Propanal + Pyruvate <=> 4-Hydroxy-2-oxohexanoic acid (R05298, EC 4.1.3.43). Catalysed by 4-hydroxy-2-oxovalerate/4-hydroxy-2-oxohexanoate aldolase: dmpG.
Propanal <=> Propanoyl-CoA. Propanal + NAD+ + CoA <=> Propanoyl-CoA + NADH + H+ (R09097, EC 1.2.1.87). Catalysed by acetaldehyde/propanal dehydrogenase: OZ911_14075.
(R)-3-Hydroxybutanoyl-CoA <=> Crotonoyl-CoA. (R)-3-Hydroxybutanoyl-CoA <=> Crotonoyl-CoA + H2O (R03027, EC 4.2.1.55). Catalysed by 3-hydroxybutyryl-CoA dehydratase: OZ911_21530.
Oxaloacetate + Acetyl-CoA <=> Citrate. Citrate + CoA <=> Acetyl-CoA + H2O + Oxaloacetate (R00351, EC 2.3.3.1, 2.3.3.5). Catalysed by citrate synthase: gltA (OZ911_20005); 2-methylcitrate synthase: prpC.
Isocitrate <=> Oxalosuccinate. Isocitrate + NADP+ <=> Oxalosuccinate + NADPH + H+ (R01899, EC 1.1.1.42). Catalysed by isocitrate dehydrogenase: icd, OZ911_19175.
Oxalosuccinate <=> 2-Oxoglutarate. Oxalosuccinate <=> 2-Oxoglutarate + CO2 (R00268, EC 1.1.1.42). Catalysed by isocitrate dehydrogenase: icd, OZ911_19175.
2-Oxoglutarate <=> L-Glutamate. L-Glutamate + NADP+ + H2O <=> 2-Oxoglutarate + Ammonia + NADPH + H+ (R00248, EC 1.4.1.13, 1.4.1.4). Catalysed by glutamate dehydrogenase (NADP+): gdhA (OZ911_03525); glutamate synthase (NADPH) large chain: gltB (OZ911_27025); glutamate synthase (NADPH) small chain: OZ911_27020.
Acetyl phosphate <=> Acetyl-CoA. Acetyl-CoA + Orthophosphate <=> CoA + Acetyl phosphate (R00230, EC 2.3.1.8). Catalysed by phosphate acetyltransferase: pta (OZ911_03980).
Acetate <=> Acetyl-CoA. ATP + Acetate + CoA <=> AMP + Diphosphate + Acetyl-CoA (R00235, EC 6.2.1.1). Catalysed by acetyl-CoA synthetase: OZ911_09275, acs (OZ911_21200), acs (OZ911_24730).
10-Formyltetrahydrofolate <=> 5,10-Methenyltetrahydrofolate. 5,10-Methenyltetrahydrofolate + H2O <=> 10-Formyltetrahydrofolate + H+ (R01655, EC 3.5.4.9). Catalysed by methylenetetrahydrofolate dehydrogenase (NADP+) / methenyltetrahydrofolate cyclohydrolase: folD (OZ911_09645), folD (OZ911_17540).
5,10-Methenyltetrahydrofolate <=> 5,10-Methylenetetrahydrofolate. 5,10-Methylenetetrahydrofolate + NADP+ <=> 5,10-Methenyltetrahydrofolate + NADPH (R01220, EC 1.5.1.5). Catalysed by methylenetetrahydrofolate dehydrogenase (NADP+) / methenyltetrahydrofolate cyclohydrolase: folD.
5,10-Methylenetetrahydrofolate <=> 5-Methyltetrahydrofolate. 5-Methyltetrahydrofolate + NAD+ <=> 5,10-Methylenetetrahydrofolate + NADH + H+ (R07168, EC 1.5.1.54). Catalysed by methylenetetrahydrofolate reductase (NADH): OZ911_24350, metF (OZ911_26540).
5-Aminopentanal <=> 5-Aminopentanoate. 5-Aminopentanal + NAD+ + H2O <=> 5-Aminopentanoate + NADH + H+ (R12215, EC 1.2.1.19). Catalysed by aminobutyraldehyde dehydrogenase: OZ911_05330.
(2R)-3-Sulfolactate <=> 3-Sulfopyruvate. (2R)-3-Sulfolactate + NAD+ <=> 3-Sulfopyruvate + NADH + H+ (R07136, EC 1.1.1.37). Catalysed by malate dehydrogenase: OZ911_03465.
L-Aspartate <=> 4-Phospho-L-aspartate. ATP + L-Aspartate <=> ADP + 4-Phospho-L-aspartate (R00480, EC 2.7.2.4). Catalysed by aspartate kinase: OZ911_21130.
4-Phospho-L-aspartate <=> L-Aspartate 4-semialdehyde. L-Aspartate 4-semialdehyde + Orthophosphate + NADP+ <=> 4-Phospho-L-aspartate + NADPH + H+ (R02291, EC 1.2.1.11). Catalysed by aspartate-semialdehyde dehydrogenase: asd (OZ911_07435).
L-Aspartate 4-semialdehyde <=> L-2,4-Diaminobutanoate. L-Glutamate + L-Aspartate 4-semialdehyde <=> 2-Oxoglutarate + L-2,4-Diaminobutanoate (R06977, EC 2.6.1.76). Catalysed by L-2,4-diaminobutyrate transaminase: OZ911_16650.
5-Carboxymethyl-2-hydroxymuconate <=> 5-Carboxy-2-oxohept-3-enedioate (R04379, EC 5.3.3.10). Catalysed by 5-carboxymethyl-2-hydroxymuconate isomerase: OZ911_18955.
3-Oxopropanoate <=> Acetyl-CoA. 3-Oxopropanoate + CoA + NAD+ <=> Acetyl-CoA + CO2 + NADH + H+ (R00705, EC 1.2.1.18, 1.2.1.27). Catalysed by malonate-semialdehyde dehydrogenase (acetylating) / methylmalonate-semialdehyde dehydrogenase: OZ911_03215, OZ911_24525.
3-Oxopropanoate <=> Acetyl-CoA. 3-Oxopropanoate + CoA + NADP+ <=> Acetyl-CoA + CO2 + NADPH + H+ (R00706, EC 1.2.1.18). Catalysed by malonate-semialdehyde dehydrogenase (acetylating) / methylmalonate-semialdehyde dehydrogenase: OZ911_03215, OZ911_24525.
Oxaloacetate <=> Phosphoenolpyruvate. ATP + Oxaloacetate <=> ADP + Phosphoenolpyruvate + CO2 (R00341, EC 4.1.1.49). Catalysed by phosphoenolpyruvate carboxykinase (ATP): OZ911_01355.
(S)-Malate <=> Pyruvate + CO2. (S)-Malate + NADP+ <=> Pyruvate + CO2 + NADPH + H+ (R00216, EC 1.1.1.40). Catalysed by malate dehydrogenase (oxaloacetate-decarboxylating)(NADP+): OZ911_16575, OZ911_27075.
Nitrite <=> Ammonia. Ammonia + 3 NAD+ + 2 H2O <=> Nitrite + 3 NADH + 3 H+ (R00787, EC 1.7.1.15). Catalysed by nitrite reductase (NADH) large subunit: nirB (OZ911_06140); nitrite reductase (NADH) small subunit: nirD (OZ911_06145).
Thiosulfate <=> Tetrathionate. 2 Thiosulfate + 2 Ferricytochrome c <=> Tetrathionate + 2 Ferrocytochrome c (R00029, EC 1.8.2.2). Catalysed by thiosulfate dehydrogenase: OZ911_18650.
Thiosulfate <=> Sulfate. Thiosulfate + 5 H2O + 8 Ferricytochrome c <=> 2 Sulfate + 8 Ferrocytochrome c + 10 H+ (R10151). Catalysed by sulfur-oxidizing protein SoxY: OZ911_11280.
Acetaldehyde <=> Acetate. Acetaldehyde + NAD+ + H2O <=> Acetate + NADH + H+ (R00710, EC 1.2.1.3). Catalysed by aldehyde dehydrogenase (NAD+): OZ911_17030.
Acetaldehyde <=> Acetate. Acetaldehyde + NADP+ + H2O <=> Acetate + NADPH + H+ (R00711, EC 1.2.1.-). Catalysed by aldehyde dehydrogenase: OZ911_02950, OZ911_11295.
Glycolate <=> Glyoxylate. Glycolate + NADP+ <=> Glyoxylate + NADPH + H+ (R00465, EC 1.1.1.79). Catalysed by glyoxylate/hydroxypyruvate/2-ketogluconate reductase: OZ911_24060.
Glycolate <=> Glyoxylate. Glycolate + Oxygen <=> Glyoxylate + Hydrogen peroxide (R00475, EC 1.1.3.15). Catalysed by glycolate dehydrogenase FAD-linked subunit: glcD (OZ911_16545), glcD (OZ911_17265); glycolate dehydrogenase FAD-binding subunit: glcE (OZ911_16550), glcE (OZ911_17270); glycolate dehydrogenase iron-sulfur subunit: glcF (OZ911_16555), glcF (OZ911_17275).
Glycolate <=> Glyoxylate. Glycolate + Acceptor <=> Glyoxylate + Reduced acceptor (R00476, EC 1.1.99.14). Catalysed by glycolate dehydrogenase FAD-linked subunit: glcD; glycolate dehydrogenase FAD-binding subunit: glcE; glycolate dehydrogenase iron-sulfur subunit: glcF.
Glycolate <=> Glyoxylate. Glycolate + NAD+ <=> Glyoxylate + NADH + H+ (R00717, EC 1.1.1.29). Catalysed by glycerate dehydrogenase: OZ911_03935.
Succinate <=> Succinyl-CoA. Succinyl-CoA + Acetate <=> Acetyl-CoA + Succinate (R10343, EC 2.8.3.18). Catalysed by succinyl-CoA:acetate CoA-transferase: OZ911_00780.
Fumarate + Acetoacetate <=> 4-Fumarylacetoacetate. Acetoacetate + Fumarate <=> 4-Fumarylacetoacetate + H2O (R01364, EC 3.7.1.2). Catalysed by fumarylacetoacetase: fahA (OZ911_24215).
(S)-Malate <=> Glyoxylate. (S)-Malate + CoA <=> Acetyl-CoA + H2O + Glyoxylate (R00472, EC 2.3.3.9). Catalysed by malate synthase: OZ911_01905, OZ911_16565, OZ911_17285.
Pyruvate <=> Phosphoenolpyruvate. ATP + Pyruvate <=> ADP + Phosphoenolpyruvate (R00200, EC 2.7.1.40). Catalysed by pyruvate kinase: pyk (OZ911_16535), pyk (OZ911_20510), pyk (OZ911_23360).
Phosphonoacetaldehyde <=> Acetaldehyde. Phosphonoacetaldehyde + H2O <=> Acetaldehyde + Orthophosphate (R00747, EC 3.11.1.1). Catalysed by phosphonoacetaldehyde hydrolase: OZ911_09250.
Pyruvate <=> Acetyl-CoA. Pyruvate + CoA + NAD+ <=> Acetyl-CoA + CO2 + NADH + H+ (R00209, EC 1.2.1.104). Catalysed by pyruvate dehydrogenase E1 component: aceE (OZ911_01815), aceE (OZ911_14445); dihydrolipoyl dehydrogenase: lpdA (OZ911_19970), lpdA (OZ911_21055), lpdA (OZ911_28600); pyruvate dehydrogenase E2 component (dihydrolipoyllysine-residue acetyltransferase): aceF (OZ911_01810), OZ911_02985.
Pyruvate + Succinate semialdehyde <=> 2,4-Dihydroxyhept-2-enedioate. Succinate semialdehyde + Pyruvate <=> 2,4-Dihydroxyhept-2-enedioate (R01647, EC 4.1.2.52). Catalysed by 4-hydroxy-2-oxoheptanedioate aldolase: OZ911_18510.
Succinate semialdehyde <=> Succinate. Succinate semialdehyde + NAD+ + H2O <=> Succinate + NADH + H+ (R00713, EC 1.2.1.16, 1.2.1.24). Catalysed by succinate-semialdehyde dehydrogenase / glutarate-semialdehyde dehydrogenase: gabD, OZ911_16645, OZ911_17170; succinate-semialdehyde dehydrogenase: OZ911_14995.
Succinate semialdehyde <=> Succinate. Succinate semialdehyde + NADP+ + H2O <=> Succinate + NADPH + H+ (R00714, EC 1.2.1.16, 1.2.1.79). Catalysed by succinate-semialdehyde dehydrogenase / glutarate-semialdehyde dehydrogenase: gabD, OZ911_16645, OZ911_17170; succinate-semialdehyde dehydrogenase: OZ911_14995.
(S)-3-Hydroxybutanoyl-CoA <=> Acetoacetyl-CoA. (S)-3-Hydroxybutanoyl-CoA + NADP+ <=> Acetoacetyl-CoA + NADPH + H+ (R01976, EC 1.1.1.157). Catalysed by 3-hydroxybutyryl-CoA dehydrogenase: paaH, OZ911_17320.
4-Methylcatechol <=> 3-Methyl-cis,cis-hexadienedioate. 4-Methylcatechol + Oxygen <=> 3-Methyl-cis,cis-hexadienedioate (R05299, EC 1.13.11.1). Catalysed by catechol 1,2-dioxygenase: catA.
3-Methyl-cis,cis-hexadienedioate <=> 3-Methylmuconolactone (R09229, EC 5.5.1.1). Catalysed by muconate cycloisomerase: OZ911_16955.
L-Glutamate <=> L-Glutamine. 2 L-Glutamate + NADP+ <=> L-Glutamine + 2-Oxoglutarate + NADPH + H+ (R00114, EC 1.4.1.13). Catalysed by glutamate synthase (NADPH) large chain: gltB; glutamate synthase (NADPH) small chain: OZ911_27020.
L-Glutamate <=> 2-Oxoglutarate. L-Glutamate + NAD+ + H2O <=> 2-Oxoglutarate + Ammonia + NADH + H+ (R00243, EC 1.4.1.2). Catalysed by glutamate dehydrogenase: OZ911_07795.
2-Oxoglutarate <=> Succinyl-CoA. 2-Oxoglutarate + CoA + NAD+ <=> Succinyl-CoA + CO2 + NADH + H+ (R08549, EC 1.2.1.105). Catalysed by 2-oxoglutarate dehydrogenase E1 component: OZ911_19980; dihydrolipoyl dehydrogenase: lpdA; 2-oxoglutarate dehydrogenase E2 component (dihydrolipoamide succinyltransferase): odhB (OZ911_19975).
4-Aminobutanoate <=> Succinate semialdehyde. 4-Aminobutanoate + 2-Oxoglutarate <=> Succinate semialdehyde + L-Glutamate (R01648, EC 2.6.1.19). Catalysed by 5-aminovalerate/4-aminobutyrate aminotransferase: gabT.
L-Glutamate <=> L-Glutamyl-tRNA(Glu). tRNA(Glu) + L-Glutamate + ATP <=> L-Glutamyl-tRNA(Glu) + Diphosphate + AMP (R05578, EC 6.1.1.17). Catalysed by glutamyl-tRNA synthetase: gltX (OZ911_07345).
L-Glutamyl-tRNA(Glu) <=> (S)-4-Amino-5-oxopentanoate. L-Glutamyl-tRNA(Glu) + NADPH + H+ <=> (S)-4-Amino-5-oxopentanoate + tRNA(Glu) + NADP+ (R04109, EC 1.2.1.70). Catalysed by glutamyl-tRNA reductase: hemA (OZ911_03780).
(S)-4-Amino-5-oxopentanoate <=> 5-Aminolevulinate. 5-Aminolevulinate <=> (S)-4-Amino-5-oxopentanoate (R02272, EC 5.4.3.8). Catalysed by glutamate-1-semialdehyde 2,1-aminomutase: hemL (OZ911_25575).
5-Aminolevulinate <=> Porphobilinogen. 2 5-Aminolevulinate <=> Porphobilinogen + 2 H2O (R00036, EC 4.2.1.24). Catalysed by porphobilinogen synthase: hemB (OZ911_13215).
Porphobilinogen <=> Hydroxymethylbilane. 4 Porphobilinogen + H2O <=> Hydroxymethylbilane + 4 Ammonia (R00084, EC 2.5.1.61). Catalysed by hydroxymethylbilane synthase: hemC (OZ911_00980).
Hydroxymethylbilane <=> Uroporphyrinogen III. Hydroxymethylbilane <=> Uroporphyrinogen III + H2O (R03165, EC 4.2.1.75). Catalysed by uroporphyrinogen-III synthase: OZ911_00985.
Uroporphyrinogen III <=> Precorrin 2. 2 S-Adenosyl-L-methionine + Uroporphyrinogen III <=> 2 S-Adenosyl-L-homocysteine + Precorrin 2 (R03194, EC 2.1.1.107). Catalysed by uroporphyrin-III C-methyltransferase / precorrin-2 dehydrogenase / sirohydrochlorin ferrochelatase: cysG (OZ911_19110); uroporphyrin-III C-methyltransferase: OZ911_00990.
Precorrin 2 <=> Sirohydrochlorin. Precorrin 2 + NAD+ <=> Sirohydrochlorin + NADH + H+ (R03947, EC 1.3.1.76). Catalysed by uroporphyrin-III C-methyltransferase / precorrin-2 dehydrogenase / sirohydrochlorin ferrochelatase: cysG.
Isocitrate <=> Glyoxylate. Isocitrate <=> Succinate + Glyoxylate (R00479, EC 4.1.3.1). Catalysed by isocitrate/methylisocitrate lyase: aceA.
3-Phospho-D-glycerate <=> 3-Phosphonooxypyruvate. 3-Phospho-D-glycerate + NAD+ <=> 3-Phosphonooxypyruvate + NADH + H+ (R01513, EC 1.1.1.95). Catalysed by D-3-phosphoglycerate dehydrogenase / 2-oxoglutarate reductase: OZ911_17675, serA (OZ911_27520).
D-Glyceraldehyde 3-phosphate <=> 3-Phospho-D-glycerate. D-Glyceraldehyde 3-phosphate + NADP+ + H2O <=> 3-Phospho-D-glycerate + NADPH + H+ (R01058, EC 1.2.1.9). Catalysed by glyceraldehyde-3-phosphate dehydrogenase (NADP+): OZ911_13445.
D-Ribose 5-phosphate <=> 5-Phospho-alpha-D-ribose 1-diphosphate. ATP + D-Ribose 5-phosphate <=> AMP + 5-Phospho-alpha-D-ribose 1-diphosphate (R01049, EC 2.7.6.1). Catalysed by ribose-phosphate pyrophosphokinase: OZ911_03755.
N6-Hydroxy-L-lysine <=> N6-Acetyl-N6-hydroxy-L-lysine. Acetyl-CoA + N6-Hydroxy-L-lysine <=> CoA + N6-Acetyl-N6-hydroxy-L-lysine (R03168, EC 2.3.1.102). Catalysed by acetyl CoA:N6-hydroxylysine acetyl transferase: OZ911_20235.
L-Serine <=> O-Acetyl-L-serine. L-Serine + Acetyl-CoA <=> O-Acetyl-L-serine + CoA (R00586, EC 2.3.1.30). Catalysed by serine O-acetyltransferase: epsC (OZ911_01230), cysE (OZ911_04315), OZ911_15070, OZ911_22615.
Hydrogen sulfide + O-Acetyl-L-serine <=> Acetate + L-Cysteine. O-Acetyl-L-serine + Hydrogen sulfide <=> L-Cysteine + Acetate (R00897, EC 2.5.1.47). Catalysed by cysteine synthase: cysK (OZ911_21625).
L-Serine <=> 5,10-Methylenetetrahydromethanopterin. L-Serine + 5,6,7,8-Tetrahydromethanopterin <=> 5,10-Methylenetetrahydromethanopterin + Glycine + H2O (R09099, EC 2.1.2.1). Catalysed by glycine hydroxymethyltransferase: OZ911_01720, glyA.
2-Phospho-D-glycerate <=> 3-Phospho-D-glycerate (R01518, EC 5.4.2.12). Catalysed by 2,3-bisphosphoglycerate-independent phosphoglycerate mutase: gpmI (OZ911_26930).
6-Phospho-D-gluconate <=> 6-Phospho-2-dehydro-D-gluconate. 6-Phospho-D-gluconate + NAD+ <=> 6-Phospho-2-dehydro-D-gluconate + NADH + H+ (R02032, EC 1.1.1.43). Catalysed by phosphogluconate 2-dehydrogenase: OZ911_13895.
6-Phospho-D-gluconate <=> 6-Phospho-2-dehydro-D-gluconate. 6-Phospho-D-gluconate + NADP+ <=> 6-Phospho-2-dehydro-D-gluconate + NADPH + H+ (R02034, EC 1.1.1.43). Catalysed by phosphogluconate 2-dehydrogenase: OZ911_13895.
alpha-D-Glucose 6-phosphate <=> beta-D-Fructose 6-phosphate (R02740, EC 5.3.1.9). Catalysed by glucose-6-phosphate isomerase: pgi.
Toluate <=> cis-1,2-Dihydroxy-4-methylcyclohexa-3,5-diene-1-carboxylate. Toluate + Oxygen + NADPH + H+ <=> cis-1,2-Dihydroxy-4-methylcyclohexa-3,5-diene-1-carboxylate + NADP+ (R05291, EC 1.14.12.-). Catalysed by benzoate/toluate 1,2-dioxygenase subunit alpha: benA; benzoate/toluate 1,2-dioxygenase subunit beta: benB; benzoate/toluate 1,2-dioxygenase reductase component: benC.
cis-1,2-Dihydroxy-4-methylcyclohexa-3,5-diene-1-carboxylate <=> 4-Methylcatechol. cis-1,2-Dihydroxy-4-methylcyclohexa-3,5-diene-1-carboxylate + NADP+ <=> 4-Methylcatechol + CO2 + NADPH + H+ (R05293, EC 1.3.1.67). Catalysed by dihydroxycyclohexadiene carboxylate dehydrogenase: OZ911_14925.
Homogentisate <=> 4-Maleylacetoacetate. Homogentisate + Oxygen <=> 4-Maleylacetoacetate (R02519, EC 1.13.11.5). Catalysed by homogentisate 1,2-dioxygenase: hmgA (OZ911_24220).
4-Maleylacetoacetate <=> 4-Fumarylacetoacetate (R03181, EC 5.2.1.2). Catalysed by maleylacetoacetate isomerase: maiA (OZ911_24210).
4-Hydroxybenzoate <=> Phenol. 4-Hydroxybenzoate <=> Phenol + CO2 (R01238, EC 4.1.1.61). Catalysed by flavin prenyltransferase: ubiX (OZ911_02965).
3,4-Dihydroxybenzoate <=> 3-Carboxy-cis,cis-muconate. 3,4-Dihydroxybenzoate + Oxygen <=> 3-Carboxy-cis,cis-muconate (R01631, EC 1.13.11.3). Catalysed by protocatechuate 3,4-dioxygenase, alpha subunit: pcaG (OZ911_24435); protocatechuate 3,4-dioxygenase, beta subunit: pcaH (OZ911_24440).
Formate <=> CO2. Formate + NAD+ <=> H+ + CO2 + NADH (R00519, EC 1.17.1.9). Catalysed by formate dehydrogenase major subunit: fdnG (OZ911_02670), fdhF (OZ911_09130); formate dehydrogenase iron-sulfur subunit: fdxH (OZ911_02675), OZ911_09125; formate dehydrogenase subunit delta: OZ911_09135; formate dehydrogenase subunit gamma: OZ911_02680, OZ911_09120.
4-Hydroxybenzoate <=> 3,4-Dihydroxybenzoate. 4-Hydroxybenzoate + Oxygen + NADPH + H+ <=> 3,4-Dihydroxybenzoate + NADP+ + H2O (R01298, EC 1.14.13.2). Catalysed by p-hydroxybenzoate 3-monooxygenase: pobA (OZ911_15850).
4-Hydroxybenzoate <=> 4-Hydroxybenzoyl-CoA. 4-Hydroxybenzoyl-CoA + H2O <=> 4-Hydroxybenzoate + CoA (R01301, EC 3.1.2.23). Catalysed by 4-hydroxybenzoyl-CoA thioesterase: ybgC (OZ911_22050).
Benzoate <=> (1R,6S)-1,6-Dihydroxycyclohexa-2,4-diene-1-carboxylate. Benzoate + NADPH + H+ + Oxygen <=> (1R,6S)-1,6-Dihydroxycyclohexa-2,4-diene-1-carboxylate + NADP+ (R05622, EC 1.14.12.10). Catalysed by benzoate/toluate 1,2-dioxygenase subunit alpha: benA; benzoate/toluate 1,2-dioxygenase subunit beta: benB; benzoate/toluate 1,2-dioxygenase reductase component: benC.
Methylamine <=> Formaldehyde. Methylamine + H2O + 2 Amicyanin <=> Formaldehyde + Ammonia + 2 Reduced amicyanin + 2 H+ (R00606, EC 1.4.9.1). Catalysed by quinohemoprotein amine dehydrogenase: peaA (OZ911_15435).
Formaldehyde <=> Formate. Formaldehyde + NAD+ + H2O <=> Formate + NADH + H+ (R00604, EC 1.2.1.46). Catalysed by glutathione-independent formaldehyde dehydrogenase: fdhA (OZ911_01750), OZ911_12165.
S-(Hydroxymethyl)glutathione <=> S-Formylglutathione. S-(Hydroxymethyl)glutathione + NAD+ <=> S-Formylglutathione + NADH + H+ (R06983, EC 1.1.1.284). Catalysed by S-(hydroxymethyl)glutathione dehydrogenase / alcohol dehydrogenase: OZ911_05710.
S-Formylglutathione <=> Formate. S-Formylglutathione + H2O <=> Formate + Glutathione (R00527, EC 3.1.2.12). Catalysed by S-formylglutathione hydrolase: fghA (OZ911_05715).
Methylamine <=> N-Methyl-L-glutamate. Methylamine + L-Glutamate <=> Ammonia + N-Methyl-L-glutamate (R01586, EC 2.1.1.21). Catalysed by methylamine---glutamate N-methyltransferase subunit A: OZ911_16855; methylamine---glutamate N-methyltransferase subunit B: OZ911_16850; methylamine---glutamate N-methyltransferase subunit C: OZ911_16845.
4-Cresol <=> 4-Hydroxybenzaldehyde. 4-Cresol + 4 Oxidized azurin + H2O <=> 4-Hydroxybenzaldehyde + 4 Reduced azurin + 4 H+ (R02675, EC 1.17.9.1). Catalysed by 4-cresol dehydrogenase (hydroxylating) flavoprotein subunit: OZ911_12660; 4-cresol dehydrogenase (hydroxylating) cytochrome subunit: OZ911_12670.
4-Hydroxybenzaldehyde <=> 4-Hydroxybenzoate. 4-Hydroxybenzaldehyde + NADP+ + H2O <=> 4-Hydroxybenzoate + NADPH + H+ (R01294, EC 1.2.1.96). Catalysed by 4-hydroxybenzaldehyde dehydrogenase (NADP+): OZ911_12675.
D-Gluconic acid <=> 6-Phospho-D-gluconate. ATP + D-Gluconic acid <=> ADP + 6-Phospho-D-gluconate (R01737, EC 2.7.1.12). Catalysed by gluconokinase: OZ911_13605.
D-Gluconic acid <=> 2-Keto-D-gluconic acid. D-Gluconic acid + NADP+ <=> 2-Keto-D-gluconic acid + NADPH + H+ (R01739, EC 1.1.1.215). Catalysed by glyoxylate/hydroxypyruvate/2-ketogluconate reductase: OZ911_24060.
2-Keto-D-gluconic acid <=> 6-Phospho-2-dehydro-D-gluconate. ATP + 2-Keto-D-gluconic acid <=> ADP + 6-Phospho-2-dehydro-D-gluconate (R02658, EC 2.7.1.13). Catalysed by dehydrogluconokinase: OZ911_13885.
D-Gluconic acid <=> 2-Keto-D-gluconic acid. D-Gluconic acid + FAD <=> 2-Keto-D-gluconic acid + FADH2 (R01741, EC 1.1.99.3). Catalysed by gluconate 2-dehydrogenase alpha chain: OZ911_11905, OZ911_13865; gluconate 2-dehydrogenase gamma chain: OZ911_11900, OZ911_13860; gluconate 2-dehydrogenase (acceptor) , cytochrome c subunit: OZ911_11910, OZ911_13870, OZ911_16280.
L-Aspartate 4-semialdehyde <=> (2S,4S)-4-Hydroxy-2,3,4,5-tetrahydrodipicolinate. L-Aspartate 4-semialdehyde + Pyruvate <=> (2S,4S)-4-Hydroxy-2,3,4,5-tetrahydrodipicolinate + H2O (R10147, EC 4.3.3.7). Catalysed by 4-hydroxy-tetrahydrodipicolinate synthase: OZ911_07665, dapA (OZ911_11015), dapA (OZ911_21940).
3-Hydroxypimeloyl-CoA <=> 3-Oxopimeloyl-CoA. 3-Hydroxypimeloyl-CoA + NAD+ <=> 3-Oxopimeloyl-CoA + NADH + H+ (R05305, EC 1.1.1.35). Catalysed by 3-hydroxyacyl-CoA dehydrogenase / enoyl-CoA hydratase / 3-hydroxybutyryl-CoA epimerase / enoyl-CoA isomerase: fadB; 3-hydroxyacyl-CoA dehydrogenase: OZ911_09450.
3-Oxopimeloyl-CoA <=> Glutaryl-CoA. 3-Oxopimeloyl-CoA + CoA <=> Glutaryl-CoA + Acetyl-CoA (R05586, EC 2.3.1.16). Catalysed by acetyl-CoA acyltransferase: fadA, OZ911_09445, OZ911_14285, OZ911_14305.
Xanthine <=> Urate. Xanthine + NAD+ + H2O <=> Urate + NADH + H+ (R02103, EC 1.17.1.4). Catalysed by xanthine dehydrogenase YagR molybdenum-binding subunit: OZ911_11560, OZ911_12120; xanthine dehydrogenase YagS FAD-binding subunit: OZ911_11565, OZ911_12125; xanthine dehydrogenase small subunit: xdhA (OZ911_20390); xanthine dehydrogenase large subunit: xdhB (OZ911_20395); xanthine dehydrogenase YagT iron-sulfur-binding subunit: OZ911_11570, OZ911_12130.
5-Hydroxyisourate <=> 5-Hydroxy-2-oxo-4-ureido-2,5-dihydro-1H-imidazole-5-carboxylate. 5-Hydroxyisourate + H2O <=> 5-Hydroxy-2-oxo-4-ureido-2,5-dihydro-1H-imidazole-5-carboxylate (R06601, EC 3.5.2.17). Catalysed by 5-hydroxyisourate hydrolase: uraH (OZ911_20430).
(S)-Allantoin <=> Allantoate. (S)-Allantoin + H2O <=> Allantoate (R02425, EC 3.5.2.5). Catalysed by allantoinase: puuE (OZ911_20435).
Urea <=> HCO3- + Ammonia. Urea + 2 H2O <=> HCO3- + 2 Ammonia (R13420, EC 3.5.1.5). Catalysed by urease subunit alpha: ureC (OZ911_12880); urease subunit beta: OZ911_12875; urease subunit gamma: OZ911_12870.
Ammonia <=> L-Glutamine. ATP + L-Glutamate + Ammonia <=> ADP + Orthophosphate + L-Glutamine (R00253, EC 6.3.1.2). Catalysed by glutamine synthetase: OZ911_09060, OZ911_15010, glnT (OZ911_16860), OZ911_21030, OZ911_21505, glnA (OZ911_26890), OZ911_27695, OZ911_27700, OZ911_28260.
(S)-Ureidoglycine <=> (S)-Ureidoglycolate. (S)-Ureidoglycine + H2O <=> (S)-Ureidoglycolate + Ammonia (R05554, EC 3.5.3.26). Catalysed by (S)-ureidoglycine aminohydrolase: OZ911_15805.
(S)-Allantoin <=> (R)(-)-Allantoin (R03925, EC 5.1.99.3). Catalysed by allantoin racemase: OZ911_20560.
Acrylic acid <=> Acrylamide. Acrylic acid + Ammonia <=> Acrylamide + H2O (R05551, EC 3.5.1.4). Catalysed by amidase: OZ911_13355, OZ911_14100, OZ911_15225.
3'-Phosphoadenylyl sulfate <=> Adenylyl sulfate. 3'-Phosphoadenylyl sulfate + H2O <=> Adenylyl sulfate + Orthophosphate (R00508, EC 3.1.3.7). Catalysed by 3'(2'), 5'-bisphosphate nucleotidase: cysQ (OZ911_01395).
O-Succinyl-L-homoserine + Hydrogen sulfide <=> L-Homocysteine + Succinate (R01288, EC 2.5.1.-). Catalysed by O-succinylhomoserine sulfhydrylase: OZ911_07485.
Hydrogen sulfide <=> Polysulfide. n Hydrogen sulfide + n Quinone <=> Polysulfide + n Hydroquinone (R10152, EC 1.8.5.4). Catalysed by sulfide:quinone oxidoreductase: OZ911_00235.
3-Oxoadipate <=> 3-Oxoadipyl-CoA. Succinyl-CoA + 3-Oxoadipate <=> Succinate + 3-Oxoadipyl-CoA (R02990, EC 2.8.3.6). Catalysed by 3-oxoadipate CoA-transferase, alpha subunit: OZ911_19035; 3-oxoadipate CoA-transferase, beta subunit: OZ911_19040.
Thiosulfate <=> Sulfite. Thiosulfate + Cyanide ion <=> Sulfite + Thiocyanate (R01931, EC 2.8.1.1). Catalysed by thiosulfate/3-mercaptopyruvate sulfurtransferase: OZ911_26190, OZ911_27240; thiosulfate sulfurtransferase: glpE (OZ911_02180).
Parapyruvate <=> Pyruvate. Parapyruvate <=> 2 Pyruvate (R00008, EC 4.1.3.17). Catalysed by 4-hydroxy-4-methyl-2-oxoglutarate aldolase: OZ911_17855, OZ911_18520.
Carbamoyl phosphate <=> Ammonia + CO2. ATP + Ammonia + HCO3- <=> ADP + Carbamoyl phosphate + H2O (R00150, EC 2.7.2.2). Catalysed by carbamate kinase: arcC (OZ911_04900).
D-Glucose 1-phosphate <=> UDP-glucose. UTP + D-Glucose 1-phosphate <=> Diphosphate + UDP-glucose (R00289, EC 2.7.7.9). Catalysed by UTP--glucose-1-phosphate uridylyltransferase: galU (OZ911_18645).
UDP-glucose <=> UDP-glucuronate. UDP-glucose + H2O + 2 NAD+ <=> UDP-glucuronate + 2 NADH + 2 H+ (R00286, EC 1.1.1.22). Catalysed by UDPglucose 6-dehydrogenase: OZ911_13325.
4-Carboxy-4-hydroxy-2-oxoadipate <=> Pyruvate + Oxaloacetate. 4-Carboxy-4-hydroxy-2-oxoadipate <=> Oxaloacetate + Pyruvate (R00350, EC 4.1.3.17). Catalysed by 4-hydroxy-4-methyl-2-oxoglutarate aldolase: OZ911_17855, OZ911_18520.
O-Phospho-L-serine <=> L-Serine. O-Phospho-L-serine + H2O <=> L-Serine + Orthophosphate (R00582, EC 3.1.3.3). Catalysed by phosphoserine phosphatase: serB (OZ911_26200).
(R)-Lactate <=> Pyruvate. (R)-Lactate + NAD+ <=> Pyruvate + NADH + H+ (R00704, EC 1.1.1.28). Catalysed by D-lactate dehydrogenase: OZ911_05870.

The pathway described above: Microbial metabolism in diverse environments - Pseudomonas fortuita
KEGG pathway pfou01120
